AGORA 1.03 Kallipyga massiliensis ph2: Glutamate metabolism
Organism: Kallipyga massiliensis ph2
6 reactions and 7 genes.

1. glutamate racemase (GLUR), EC 5.1.1.3
   D-Glutamate ⇌ L-glutamate(1-)  (cytosol)
   Genes: g.206992.CDS.449

2. Glutamine Synthetase (GLNS), EC 6.3.1.2
   ATP + L-glutamate(1-) + Ammonium → ADP + L-glutamine + H+ + phosphate  (cytosol)
   Genes: g.206992.CDS.997

3. glutaminase (GLUN), EC 1.4.1.13, 1.4.7.1, 3.5.1.2
   L-glutamine + H2O → L-glutamate(1-) + Ammonium  (cytosol)
   Genes: g.206992.CDS.247 or g.206992.CDS.442

4. Glutamate Decarboxylase (GLUDC), EC 4.1.1.15
   L-glutamate(1-) + H+ → 4-Aminobutanoate + CO2  (cytosol)
   Genes: g.206992.CDS.1294

5. glutamate dehydrogenase (NAD) (GLUDxi), EC 1.4.1.2, 1.4.1.3, 1.4.1.4
   L-glutamate(1-) + H2O + NAD+ → 2-Oxoglutarate + H+ + NADH + Ammonium  (cytosol)
   Genes: g.206992.CDS.655

6. L-Glutamate:NADP+ oxidoreductase (transaminating) (GLUOX)
   2 L-glutamate(1-) + NADP+ ⇌ 2-Oxoglutarate + L-glutamine + H+ + NADPH  (cytosol)
   Genes: unknown gene and g.206992.CDS.938